Nucleotide metabolism - Spongiibacter taiwanensis
KEGG pathway staw01232
Organism: Spongiibacter taiwanensis (Prokaryotes > Bacteria > other Gammaproteobacteria > Spongiibacter)
Projected from a reference pathway through KEGG orthologs, so not all of it need apply to this organism.
Only part of this genome's gene assignments is listed here.
Class: Pathway map

## Deoxyribonucleotide biosynthesis, ADP/GDP/CDP/UDP => dATP/dGTP/dCTP/dUTP (module M00053, complete in this genome)
Step 1: ADP => dADP. dADP + Thioredoxin disulfide + H2O <=> Thioredoxin + ADP (R02017, EC 1.17.4.1). Catalysed by ribonucleoside-diphosphate reductase alpha chain: NCG89_12570; ribonucleoside-diphosphate reductase beta chain: NCG89_12565.
Step 2: dADP <=> dATP. ATP + dADP <=> ADP + dATP (R01137, EC 2.7.4.6). Catalysed by nucleoside-diphosphate kinase: ndk (NCG89_15875).
Step 3: New starting compound: GDP => dGDP. dGDP + Thioredoxin disulfide + H2O <=> GDP + Thioredoxin (R02019, EC 1.17.4.1). Catalysed by ribonucleoside-diphosphate reductase alpha chain: NCG89_12570; ribonucleoside-diphosphate reductase beta chain: NCG89_12565.
Step 4: dGDP <=> dGTP. ATP + dGDP <=> ADP + dGTP (R01857, EC 2.7.4.6). Catalysed by nucleoside-diphosphate kinase: ndk.
Step 5: New starting compound: CDP => dCDP. dCDP + Thioredoxin disulfide + H2O <=> Thioredoxin + CDP (R02024, EC 1.17.4.1). Catalysed by ribonucleoside-diphosphate reductase alpha chain: NCG89_12570; ribonucleoside-diphosphate reductase beta chain: NCG89_12565.
Step 6: dCDP <=> dCTP. ATP + dCDP <=> ADP + dCTP (R02326, EC 2.7.4.6). Catalysed by nucleoside-diphosphate kinase: ndk.
Step 7: New starting compound: UDP <=> dUDP. dUDP + Thioredoxin disulfide + H2O <=> Thioredoxin + UDP (R02018, EC 1.17.4.1). Catalysed by ribonucleoside-diphosphate reductase alpha chain: NCG89_12570; ribonucleoside-diphosphate reductase beta chain: NCG89_12565.
Step 8: dUDP <=> dUTP. ATP + dUDP <=> ADP + dUTP (R02331, EC 2.7.4.6). Catalysed by nucleoside-diphosphate kinase: ndk.

## Guanine ribonucleotide biosynthesis, IMP => GDP,GTP (module M00050, complete in this genome)
Step 1: IMP => Xanthosine 5'-phosphate. IMP + NAD+ + H2O <=> Xanthosine 5'-phosphate + NADH + H+ (R01130, EC 1.1.1.205). Catalysed by IMP dehydrogenase: guaB (NCG89_02280).
Step 2: Xanthosine 5'-phosphate => GMP. ATP + Xanthosine 5'-phosphate + Ammonia <=> AMP + Diphosphate + GMP (R01230, EC 6.3.5.2). Catalysed by GMP synthase (glutamine-hydrolysing): guaA (NCG89_02275), NCG89_09455. Alternatively: ATP + Xanthosine 5'-phosphate + L-Glutamine + H2O <=> AMP + Diphosphate + GMP + L-Glutamate (R01231, EC 6.3.5.2). Catalysed by GMP synthase (glutamine-hydrolysing): guaA, NCG89_09455.
Step 3: GMP <=> GDP. ATP + GMP <=> ADP + GDP (R00332, EC 2.7.4.8). Catalysed by guanylate kinase: gmk (NCG89_08835).
Step 4: GDP <=> GTP. ATP + GDP <=> ADP + GTP (R00330, EC 2.7.4.6). Catalysed by nucleoside-diphosphate kinase: ndk.

## Pyrimidine ribonucleotide biosynthesis, UMP => UDP/UTP,CDP/CTP (module M00052, complete in this genome)
Step 1: UMP <=> UDP. ATP + UMP <=> ADP + UDP (R00158, EC 2.7.4.22). Catalysed by uridylate kinase: pyrH (NCG89_15745).
Step 2: UDP <=> UTP. ATP + UDP <=> ADP + UTP (R00156, EC 2.7.4.6). Catalysed by nucleoside-diphosphate kinase: ndk.
Step 3: UTP => CTP. ATP + UTP + Ammonia <=> ADP + Orthophosphate + CTP (R00571, EC 6.3.4.2). Catalysed by CTP synthase: NCG89_02225. Alternatively: ATP + UTP + L-Glutamine + H2O <=> ADP + Orthophosphate + CTP + L-Glutamate (R00573, EC 6.3.4.2). Catalysed by CTP synthase: NCG89_02225.
Step 4: CTP <=> CDP. ATP + CDP <=> ADP + CTP (R00570, EC 2.7.4.6). Catalysed by nucleoside-diphosphate kinase: ndk.

## Adenine ribonucleotide biosynthesis, IMP => ADP,ATP (module M00049, complete in this genome)
Step 1: IMP => N6-(1,2-Dicarboxyethyl)-AMP. GTP + IMP + L-Aspartate <=> GDP + Orthophosphate + N6-(1,2-Dicarboxyethyl)-AMP (R01135, EC 6.3.4.4). Catalysed by adenylosuccinate synthase: NCG89_06950.
Step 2: N6-(1,2-Dicarboxyethyl)-AMP => AMP. N6-(1,2-Dicarboxyethyl)-AMP <=> Fumarate + AMP (R01083, EC 4.3.2.2). Catalysed by adenylosuccinate lyase: purB (NCG89_01400).
Step 3: AMP <=> ADP. ATP + AMP <=> 2 ADP (R00127, EC 2.7.4.3). Catalysed by adenylate kinase: adk (NCG89_02455).
Step 4: ADP <=> ATP. ATP + NDP <=> ADP + Nucleoside triphosphate (R00331, EC 2.7.4.6). Catalysed by nucleoside-diphosphate kinase: ndk.

## Pyrimidine deoxyribonucleotide biosynthesis, UDP => dTTP (module M00938, partly present)
Step 1: UDP <=> dUDP. Reaction R02018 (NCG89_12570, NCG89_12565), as in step 7 of module M00053.
Step 2: dUDP <=> dUTP. Reaction R02331 (ndk), as in step 8 of module M00053.
Step 3: dUTP => dUMP. Reaction R02100.
Step 4: dUMP => dTMP. dUMP + 5,10-Methylenetetrahydrofolate <=> Dihydrofolate + dTMP (R02101, EC 2.1.1.45). Catalysed by thymidylate synthase: NCG89_11310.
Step 5: dTMP => dTDP. ATP + dTMP <=> ADP + dTDP (R02094, EC 2.7.4.9). Catalysed by dTMP kinase: tmk (NCG89_01030).
Step 6: dTDP <=> dTTP. ATP + dTDP <=> ADP + dTTP (R02093, EC 2.7.4.6). Catalysed by nucleoside-diphosphate kinase: ndk.

## Adenine ribonucleotide degradation, AMP => Urate (module M00958, partly present)
Step 1: AMP => IMP. Reaction R00181.
Step 2: IMP => Inosine. IMP + H2O <=> Inosine + Orthophosphate (R01126, EC 3.1.3.5, 3.1.3.-). Catalysed by 5'-nucleotidase: NCG89_01490; GMP/IMP 5'-nucleotidase: yrfG (NCG89_10350).
Step 3: From the substrate of step 1: AMP => Adenosine. AMP + H2O <=> Adenosine + Orthophosphate (R00183, EC 3.1.3.5). Catalysed by 5'-nucleotidase: NCG89_01490.
Step 4: Adenosine => Inosine. Adenosine + H2O <=> Inosine + Ammonia (R01560, EC 3.5.4.4). Catalysed by purine-nucleoside/S-methyl-5'-thioadenosine phosphorylase / adenosine deaminase: pgeF (NCG89_05225).
Step 5: Inosine <=> Hypoxanthine. Inosine + Orthophosphate <=> Hypoxanthine + alpha-D-Ribose 1-phosphate (R01863, EC 2.4.2.1). Catalysed by purine-nucleoside/S-methyl-5'-thioadenosine phosphorylase / adenosine deaminase: pgeF; purine/pyrimidine-nucleoside phosphorylase: NCG89_16250.
Step 6: Hypoxanthine => Xanthine. Reaction R01768 or R01769.
Step 7: Xanthine => Urate. Reaction R02103 or R02107.

## Guanine ribonucleotide degradation, GMP => Urate (module M00959, partly present)
Step 1: GMP => Guanosine. GMP + H2O <=> Guanosine + Orthophosphate (R01227, EC 3.1.3.5, 3.1.3.-). Catalysed by 5'-nucleotidase: NCG89_01490; GMP/IMP 5'-nucleotidase: yrfG.
Step 2: Guanosine <=> Guanine. Guanosine + Orthophosphate <=> Guanine + alpha-D-Ribose 1-phosphate (R02147, EC 2.4.2.1). Catalysed by purine-nucleoside/S-methyl-5'-thioadenosine phosphorylase / adenosine deaminase: pgeF; purine/pyrimidine-nucleoside phosphorylase: NCG89_16250.
Step 3: Guanine => Xanthine. Reaction R01676.
Step 4: Xanthine => Urate. Reaction R02103 or R02107.

## Further reactions
* dGMP => Deoxyguanosine. dGMP + H2O <=> Deoxyguanosine + Orthophosphate (R01968, EC 3.1.3.5). Catalysed by 5'-nucleotidase: NCG89_01490.
* Guanine => GMP. GMP + Diphosphate <=> Guanine + 5-Phospho-alpha-D-ribose 1-diphosphate (R01229, EC 2.4.2.22). Catalysed by xanthine phosphoribosyltransferase: gpt (NCG89_15350).
* dGMP <=> dGDP. ATP + dGMP <=> ADP + dGDP (R02090, EC 2.7.4.8). Catalysed by guanylate kinase: gmk.
* UMP => Uridine. UMP + H2O <=> Uridine + Orthophosphate (R00963, EC 3.1.3.5). Catalysed by 5'-nucleotidase: NCG89_01490.
* Uridine <=> Uracil. Uridine + Orthophosphate <=> Uracil + alpha-D-Ribose 1-phosphate (R01876, EC 2.4.2.2). Catalysed by purine/pyrimidine-nucleoside phosphorylase: NCG89_16250.
* CMP => Cytidine. CMP + H2O <=> Cytidine + Orthophosphate (R00511, EC 3.1.3.5). Catalysed by 5'-nucleotidase: NCG89_01490.
* CMP <=> CDP. ATP + CMP <=> ADP + CDP (R00512, EC 2.7.4.25). Catalysed by CMP/dCMP kinase: cmk (NCG89_16410).
* Cytidine <=> Cytosine. Cytidine + Orthophosphate <=> Cytosine + alpha-D-Ribose 1-phosphate (R02296, EC 2.4.2.2). Catalysed by purine/pyrimidine-nucleoside phosphorylase: NCG89_16250.
* dUMP => dUDP. ATP + dUMP <=> ADP + dUDP (R02098, EC 2.7.4.9). Catalysed by dTMP kinase: tmk.
* dUMP => Deoxyuridine. dUMP + H2O <=> Deoxyuridine + Orthophosphate (R02102, EC 3.1.3.5). Catalysed by 5'-nucleotidase: NCG89_01490.
* dCMP => Deoxycytidine. dCMP + H2O <=> Deoxycytidine + Orthophosphate (R01664, EC 3.1.3.5). Catalysed by 5'-nucleotidase: NCG89_01490.
* dCMP <=> dCDP. ATP + dCMP <=> ADP + dCDP (R01665, EC 2.7.4.25). Catalysed by CMP/dCMP kinase: cmk.
* dCTP => dUTP. dCTP + H2O <=> dUTP + Ammonia (R02325, EC 3.5.4.13). Catalysed by dCTP deaminase: dcd (NCG89_03885).
* dTMP => Thymidine. dTMP + H2O <=> Thymidine + Orthophosphate (R01569, EC 3.1.3.5). Catalysed by 5'-nucleotidase: NCG89_01490.
* Thymidine <=> Thymine. Thymidine + Orthophosphate <=> Thymine + 2-Deoxy-D-ribose 1-phosphate (R01570, EC 2.4.2.2). Catalysed by purine/pyrimidine-nucleoside phosphorylase: NCG89_16250.
* dTTP => dTMP. dTTP + H2O <=> dTMP + Diphosphate (R11323, EC 3.6.1.9). Catalysed by nucleoside triphosphate diphosphatase: mazG (NCG89_02465).
* Adenosine <=> Adenine. Adenosine + Orthophosphate <=> Adenine + alpha-D-Ribose 1-phosphate (R01561, EC 2.4.2.1). Catalysed by purine-nucleoside/S-methyl-5'-thioadenosine phosphorylase / adenosine deaminase: pgeF; purine/pyrimidine-nucleoside phosphorylase: NCG89_16250.
* Xanthine => Xanthosine 5'-phosphate. Xanthosine 5'-phosphate + Diphosphate <=> Xanthine + 5-Phospho-alpha-D-ribose 1-diphosphate (R02142, EC 2.4.2.22). Catalysed by xanthine phosphoribosyltransferase: gpt.
* Xanthosine 5'-phosphate => Xanthosine. Xanthosine 5'-phosphate + H2O <=> Xanthosine + Orthophosphate (R02719, EC 3.1.3.5). Catalysed by 5'-nucleotidase: NCG89_01490.
* Xanthosine <=> Xanthine. Xanthosine + Orthophosphate <=> Xanthine + alpha-D-Ribose 1-phosphate (R02297, EC 2.4.2.1). Catalysed by purine/pyrimidine-nucleoside phosphorylase: NCG89_16250.
* ATP => AMP. ATP + H2O <=> AMP + Diphosphate (R00087, EC 3.6.1.9). Catalysed by nucleoside triphosphate diphosphatase: mazG.
* GTP => GMP. GTP + H2O <=> GMP + Diphosphate (R00426, EC 3.6.1.9). Catalysed by nucleoside triphosphate diphosphatase: mazG.
* UTP => UMP. UTP + H2O <=> UMP + Diphosphate (R00662, EC 3.6.1.9). Catalysed by nucleoside triphosphate diphosphatase: mazG.
* CTP => CMP. CTP + H2O <=> CMP + Diphosphate (R00515, EC 3.6.1.9). Catalysed by nucleoside triphosphate diphosphatase: mazG.
* XTP => Xanthosine 5'-phosphate. XTP + H2O <=> Xanthosine 5'-phosphate + Diphosphate (R02720, EC 3.6.1.66). Catalysed by XTP/dITP diphosphohydrolase: rdgB (NCG89_08590).
* dIDP <=> dITP. ATP + dIDP <=> ADP + dITP (R03530, EC 2.7.4.6). Catalysed by nucleoside-diphosphate kinase: ndk.
* dITP => 2'-Deoxyinosine 5'-phosphate. dITP + H2O <=> 2'-Deoxyinosine 5'-phosphate + Diphosphate (R03531, EC 3.6.1.66). Catalysed by XTP/dITP diphosphohydrolase: rdgB.
* 2'-Deoxyinosine 5'-phosphate => Deoxyinosine. 2'-Deoxyinosine 5'-phosphate + H2O <=> Deoxyinosine + Orthophosphate (R12958, EC 3.1.3.5). Catalysed by 5'-nucleotidase: NCG89_01490.
* IDP <=> ITP. ATP + IDP <=> ADP + ITP (R00722, EC 2.7.4.6). Catalysed by nucleoside-diphosphate kinase: ndk.
* dAMP <=> dADP. ATP + dAMP <=> ADP + dADP (R01547, EC 2.7.4.3). Catalysed by adenylate kinase: adk.
* dAMP => Deoxyadenosine. dAMP + H2O <=> Deoxyadenosine + Orthophosphate (R02088, EC 3.1.3.5). Catalysed by 5'-nucleotidase: NCG89_01490.

## Modules complete in this genome
* Adenine ribonucleotide biosynthesis, IMP => ADP,ATP (M00049)
* Guanine ribonucleotide biosynthesis, IMP => GDP,GTP (M00050)
* Pyrimidine ribonucleotide biosynthesis, UMP => UDP/UTP,CDP/CTP (M00052)
* Deoxyribonucleotide biosynthesis, ADP/GDP/CDP/UDP => dATP/dGTP/dCTP/dUTP (M00053)
